One subsystem of AGORA2 Salmonella enterica subsp enterica serovar Heidelberg str 41563, a genome-scale metabolic model of Salmonella enterica subsp enterica serovar Heidelberg str 41563, version 2.01: 9 reactions and 15 genes.

1. 2-Dehydro-3-deoxy-L-arabinonate hydro-lyase, EC 4.2.1.43
   2-Dehydro-3-deoxy-L-pentonate → 2,5-Dioxopentanoate + Water  (cytosol)
   Genes: SEEH1563_RS46910 or WP_000048160.1

2. L-ascorbate 6-phosphate lactonase, EC 3.1.1.-
   L-ascorbate-6-phosphate + Water → 3-keto-L-gulonate-6-phosphate + proton  (cytosol)
   Genes: SEEH1563_RS28330

3. galactarate dehydratase, EC 4.2.1.42
   D-Galactarate → 5-Dehydro-4-deoxy-D-glucarate + Water  (cytosol)
   Genes: (WP_000739137.1 or SEEH1563_RS29155) or (SEEH1563_RS31990 or WP_000822143.1 or WP_000697840.1 or SEEH1563_RS41890)

4. 5-Dehydro-4-deoxy-D-glucarate hydro-lyase (decarboxylating), irreversible
   5-Dehydro-4-deoxy-D-glucarate + proton → 2,5-Dioxopentanoate + Carbon dioxide + Water  (cytosol)
   Genes: WP_000565905.1

5. 5-dehydro-4-deoxyglucarate aldolase, EC 4.1.2.20
   5-Dehydro-4-deoxy-D-glucarate → 2-Hydroxy-3-oxopropanoate + Pyruvate  (cytosol)
   Genes: SEEH1563_RS29160

6. 2-dehydro-3-deoxyglucarate aldolase (EC 4.1.2.20)
   2-Hydroxy-3-oxopropanoate + Pyruvate ⇌ 2-Dehydro-3-deoxy-D-glucarate  (cytosol)
   Genes: SEEH1563_RS29160

7. glucarate dehydratase, EC 4.2.1.40
   D-glucarate(2-) → 5-Dehydro-4-deoxy-D-glucarate + Water  (cytosol)
   Genes: WP_071526805.1 or WP_000107113.1 or SEEH1563_RS42690

8. D-glucarate hydro-lyase, EC 4.2.1.40
   D-glucarate(2-) → 2-Dehydro-3-deoxy-D-glucarate + Water  (cytosol)
   Genes: WP_071526805.1 or SEEH1563_RS42690 or WP_000107113.1

9. L-Gulono-1,4-lactone lactonohydrolase
   L-gulono-1,4-lactone + Water ⇌ L-gulonate + proton  (cytosol)
   Genes: WP_000560527.1

Genes: SEEH1563_RS46910, WP_000048160.1, SEEH1563_RS29160, SEEH1563_RS28330, WP_000565905.1, WP_000739137.1, SEEH1563_RS29155, SEEH1563_RS31990, WP_000822143.1, WP_000697840.1, SEEH1563_RS41890, WP_071526805.1, WP_000107113.1, SEEH1563_RS42690, WP_000560527.1

Subsystem: Ascorbate and aldarate metabolism